One subsystem of AGORA2 Escherichia coli DEC11C, a genome-scale metabolic model of Escherichia coli DEC11C, version 2.01: 12 reactions and 18 genes.

1. Alanine Racemase, EC 5.1.1.1
   L-alanine <=> D-alanine  (cytosol)
   Genes: 868188.3.1457.peg or 868188.3.4871.peg

2. D-alanine--D-alanine ligase (EC 6.3.2.4)
   2 D-alanine + ATP => ADP + D-Alanyl-D-alanine + proton + hydrogenphosphate  (cytosol)

3. D-Amino acid dehydrogenase, EC 1.4.99.1
   D-alanine + Flavin adenine dinucleotide oxidized + Water => Flavin adenine dinucleotide reduced + Ammonium + Pyruvate  (cytosol)
   Genes: WP_001266908.1 or BD61_RS19000

4. N-Acetyl-L-Aspartate Amidohydrolase, EC 3.5.1.15
   N-acetyl-L-aspartate(2-) + Water => Acetate + L-aspartate  (cytosol)
   Genes: BD61_RS16080

5. Argininosuccinate Synthase, EC 6.3.4.5
   L-aspartate + ATP + L-citrulline => AMP + N(omega)-(L-Arginino)succinate + proton + Diphosphate  (cytosol)
   Genes: 868188.3.3955_23.peg

6. Argininosuccinate Lyase, EC 4.3.2.1
   N(omega)-(L-Arginino)succinate <=> L-arginine + Fumarate  (cytosol)
   Genes: 868188.3.1416_25.peg or 868188.3.4778_26.peg

7. Asparagine Synthase (Glutamine-Hydrolysing), EC 6.3.5.4
   L-aspartate + ATP + L-glutamine + Water => AMP + L-asparagine + L-glutamate + proton + Diphosphate  (cytosol)
   Genes: 868188.3.790_11.peg

8. L Aspartate ammonia ligase ADP forming
   L-aspartate + ATP + Ammonium <=> ADP + L-asparagine + proton + hydrogenphosphate  (cytosol)
   Genes: BD61_RS09080

9. L-Asparagine Amidohydrolase / Cyanoamino Acid Metabolism / Nitrogen Metabolism Ec:3.5.1.1 Ec:3.5.1.38
   L-asparagine + Water => L-aspartate + Ammonium  (cytosol)
   Genes: 868188.3.2120_16.peg or 868188.3.3560_15.peg

10. asparagine synthetase, EC 6.3.1.1
   L-aspartate + ATP + Ammonium => AMP + L-asparagine + proton + Diphosphate  (cytosol)
   Genes: 868188.3.4616.peg

11. L-aspartase, EC 4.3.1.1
   L-aspartate => Fumarate + Ammonium  (cytosol)
   Genes: WP_000069437.1 or BD61_RS01355

12. Aspartate Transaminase, EC 2.6.1.1
   2-Oxoglutarate + L-aspartate <=> L-glutamate + Oxaloacetate  (cytosol)
   Genes: 868188.3.1063.peg or 868188.3.1740.peg or 868188.3.5171.peg

Genes: 868188.3.1457.peg, 868188.3.4871.peg, 868188.3.1416_25.peg, 868188.3.4778_26.peg, 868188.3.3955_23.peg, 868188.3.790_11.peg, 868188.3.4616.peg, BD61_RS09080, WP_000069437.1, BD61_RS01355, 868188.3.1063.peg, 868188.3.1740.peg, 868188.3.5171.peg, WP_001266908.1, BD61_RS19000, BD61_RS16080, 868188.3.2120_16.peg, 868188.3.3560_15.peg

Subsystem: Alanine and aspartate metabolism